Pathway: Metabolic pathways - Pseudomonas mediterranea (part 7 of 10)
KEGG pathway pmed01100
Organism: Pseudomonas mediterranea (Prokaryotes > Bacteria > other Gammaproteobacteria > Pseudomonas)
The steps and any description are KEGG's general ones. This genome's genes are matched to them by orthology.

Further reactions:
* 2-Dehydro-3-deoxy-D-gluconate <=> 2-Dehydro-3-deoxy-6-phospho-D-gluconate. ATP + 2-Dehydro-3-deoxy-D-gluconate <=> ADP + 2-Dehydro-3-deoxy-6-phospho-D-gluconate (R01541, EC 2.7.1.45). Catalysed by 2-dehydro-3-deoxygluconokinase: E3Z27_10650.
* D-Glyceraldehyde 3-phosphate <=> 3-Phospho-D-glycerate. D-Glyceraldehyde 3-phosphate + NADP+ + H2O <=> 3-Phospho-D-glycerate + NADPH + H+ (R01058, EC 1.2.1.9). Catalysed by glyceraldehyde-3-phosphate dehydrogenase (NADP+): E3Z27_13220.
* 2-[(L-Alanin-3-ylcarbamoyl)methyl]-3-(2-aminoethylcarbamoyl)-2-hydroxypropanoate <=> Staphyloferrin B. ATP + 2-[(L-Alanin-3-ylcarbamoyl)methyl]-3-(2-aminoethylcarbamoyl)-2-hydroxypropanoate + 2-Oxoglutarate <=> AMP + Diphosphate + Staphyloferrin B (R12312, EC 6.3.2.56). Catalysed by staphyloferrin B/achromobactin synthase: E3Z27_14960.
* 2-trans,6-trans-Farnesal <=> Farnesoic acid. 2-trans,6-trans-Farnesal + NAD+ + H2O <=> Farnesoic acid + NADH + H+ (R08146, EC 1.2.1.3). Catalysed by aldehyde dehydrogenase (NAD+): E3Z27_14515, E3Z27_14815, E3Z27_17405.
* L-Threonine <=> 2-Oxobutanoate. L-Threonine <=> 2-Oxobutanoate + Ammonia (R00996, EC 4.3.1.19). Catalysed by threonine dehydratase: ilvA.
* 7,8-Dihydroneopterin 3'-triphosphate <=> 6-Pyruvoyltetrahydropterin. 7,8-Dihydroneopterin 3'-triphosphate <=> 6-Pyruvoyltetrahydropterin + Triphosphate (R04286, EC 4.2.3.12). Catalysed by 6-pyruvoyltetrahydropterin/6-carboxytetrahydropterin synthase: queD.
* L-Serine <=> O-Acetyl-L-serine. L-Serine + Acetyl-CoA <=> O-Acetyl-L-serine + CoA (R00586, EC 2.3.1.30). Catalysed by serine O-acetyltransferase: cysE (E3Z27_04910).
* Ammonia <=> L-Glutamine. ATP + L-Glutamate + Ammonia <=> ADP + Orthophosphate + L-Glutamine (R00253, EC 6.3.1.2). Catalysed by glutamine synthetase: E3Z27_01735, E3Z27_07105, E3Z27_09945, E3Z27_10190, E3Z27_21575, E3Z27_26890, E3Z27_26895.
* L-Aspartate 4-semialdehyde <=> L-2,4-Diaminobutanoate. L-Glutamate + L-Aspartate 4-semialdehyde <=> 2-Oxoglutarate + L-2,4-Diaminobutanoate (R06977, EC 2.6.1.76). Catalysed by diaminobutyrate-2-oxoglutarate transaminase: E3Z27_12110, E3Z27_14990, E3Z27_15970.
* Propanoyl-CoA <=> Propenoyl-CoA. Electron-transferring flavoprotein + Propanoyl-CoA <=> Reduced electron-transferring flavoprotein + Propenoyl-CoA (R04432, EC 1.3.8.1). Catalysed by butyryl-CoA dehydrogenase: E3Z27_14880.
* 3-Oxopropanoate <=> Acetyl-CoA. 3-Oxopropanoate + CoA + NAD+ <=> Acetyl-CoA + CO2 + NADH + H+ (R00705, EC 1.2.1.18, 1.2.1.27). Catalysed by malonate-semialdehyde dehydrogenase (acetylating) / methylmalonate-semialdehyde dehydrogenase: mmsA (E3Z27_03355), mmsA (E3Z27_03420).
* 3-Oxopropanoate <=> Acetyl-CoA. 3-Oxopropanoate + CoA + NADP+ <=> Acetyl-CoA + CO2 + NADPH + H+ (R00706, EC 1.2.1.18). Catalysed by malonate-semialdehyde dehydrogenase (acetylating) / methylmalonate-semialdehyde dehydrogenase: mmsA.
* Reduced FMN <=> FMN. Reduced FMN + NAD+ <=> FMN + NADH + H+ (R05705, EC 1.5.1.36). Catalysed by 4-hydroxyphenylacetate 3-hydroxylase, reductase component: E3Z27_12190.
* Acetoacetate <=> (R)-3-Hydroxybutanoate. (R)-3-Hydroxybutanoate + NAD+ <=> Acetoacetate + NADH + H+ (R01361, EC 1.1.1.30). Catalysed by 3-hydroxybutyrate dehydrogenase: E3Z27_10675.
* 1-Dephospho-KDO2-lipid A <=> 1-PEtN-KDO2-lipid A. Phosphatidylethanolamine + 1-Dephospho-KDO2-lipid A <=> Diacylglycerol + 1-PEtN-KDO2-lipid A (R12202, EC 2.7.8.43). Catalysed by lipid A ethanolaminephosphotransferase: E3Z27_07110.
* (Z)-3-Peroxyaminoacrylate <=> Aminoacrylate (R09982). Catalysed by aminoacrylate peracid reductase: E3Z27_20640, E3Z27_20815.
* 3-Aminopropanal <=> beta-Alanine. 3-Aminopropanal + NAD+ + H2O <=> beta-Alanine + NADH + H+ (R00904, EC 1.2.1.3). Catalysed by aldehyde dehydrogenase (NAD+): E3Z27_14515, E3Z27_14815, E3Z27_17405.
* 8-Amino-7-(carboxyamino)nonanoate <=> Dethiobiotin. 8-Amino-7-(carboxyamino)nonanoate + ATP <=> Dethiobiotin + ADP + Orthophosphate (R12934, EC 6.3.3.3). Catalysed by dethiobiotin synthetase: bioD.
* CDP-4-dehydro-6-deoxy-D-glucose <=> CDP-4-dehydro-3,6-dideoxy-D-glucose. CDP-4-dehydro-3,6-dideoxy-D-glucose + NAD+ + H2O <=> CDP-4-dehydro-6-deoxy-D-glucose + NADH + H+ (R03391, EC 1.17.1.1). Catalysed by CDP-4-dehydro-6-deoxyglucose reductase, E3: E3Z27_27070.
* CDP-4-dehydro-6-deoxy-D-glucose <=> CDP-4-dehydro-3,6-dideoxy-D-glucose. CDP-4-dehydro-3,6-dideoxy-D-glucose + NADP+ + H2O <=> CDP-4-dehydro-6-deoxy-D-glucose + NADPH + H+ (R03392, EC 1.17.1.1). Catalysed by CDP-4-dehydro-6-deoxyglucose reductase, E3: E3Z27_27070.
* 1D-myo-Inositol 3-phosphate <=> myo-Inositol. 1D-myo-Inositol 3-phosphate + H2O <=> myo-Inositol + Orthophosphate (R01187, EC 3.1.3.25). Catalysed by myo-inositol-1(or 4)-monophosphatase: E3Z27_04900.
* L-Arginine <=> Agmatine. L-Arginine <=> Agmatine + CO2 (R00566, EC 4.1.1.19). Catalysed by arginine decarboxylase: speA (E3Z27_03175).
* (S)-Malate <=> Pyruvate + CO2. (S)-Malate + NADP+ <=> Pyruvate + CO2 + NADPH + H+ (R00216, EC 1.1.1.40). Catalysed by malate dehydrogenase (oxaloacetate-decarboxylating)(NADP+): E3Z27_02020.
* 2-Oxo-2,3-dihydrofuran-5-acetate <=> 3-Oxoadipate. 2-Oxo-2,3-dihydrofuran-5-acetate + H2O <=> 3-Oxoadipate (R02991, EC 3.1.1.24). Catalysed by 3-oxoadipate enol-lactonase: pcaD (E3Z27_06705), E3Z27_07295.
* sn-Glycerol 3-phosphate <=> 1-Acyl-sn-glycerol 3-phosphate. sn-Glycerol 3-phosphate + Acyl-CoA <=> 1-Acyl-sn-glycerol 3-phosphate + CoA (R00851, EC 2.3.1.15). Catalysed by glycerol-3-phosphate O-acyltransferase: plsB (E3Z27_05480).
* 1-Acyl-sn-glycerol 3-phosphate <=> Phosphatidate. Phosphatidate + CoA <=> 1-Acyl-sn-glycerol 3-phosphate + Acyl-CoA (R02241, EC 2.3.1.51). Catalysed by 1-acyl-sn-glycerol-3-phosphate acyltransferase: E3Z27_00040, E3Z27_19455.
* (S)-1-Pyrroline-5-carboxylate <=> L-Proline. L-Proline + NAD+ <=> (S)-1-Pyrroline-5-carboxylate + NADH + H+ (R01248, EC 1.5.1.2). Catalysed by pyrroline-5-carboxylate reductase: E3Z27_17960, E3Z27_26610.
* 3-(Methylthio)propanoyl-CoA <=> 3-(Methylthio)acryloyl-CoA. 3-(Methylthio)propanoyl-CoA + Acceptor <=> 3-(Methylthio)acryloyl-CoA + Reduced acceptor (R11130, EC 1.3.99.41). Catalysed by 3-(methylsulfanyl)propanoyl-CoA dehydrogenase: E3Z27_25860, E3Z27_25865, E3Z27_25875.
* Prephenate <=> 3-(4-Hydroxyphenyl)pyruvate. Prephenate + NAD+ <=> 3-(4-Hydroxyphenyl)pyruvate + CO2 + NADH + H+ (R01728, EC 1.3.1.12). Catalysed by cyclohexadieny/prephenate dehydrogenase / 3-phosphoshikimate 1-carboxyvinyltransferase: E3Z27_08265.
* Siroheme <=> 12,18-Didecarboxysiroheme. Siroheme <=> 12,18-Didecarboxysiroheme + 2 CO2 (R12000, EC 4.1.1.111). Catalysed by siroheme decarboxylase: E3Z27_15890, E3Z27_15895, E3Z27_15900, E3Z27_15905.
* L-Ornithine <=> D-Ornithine (R00672, EC 5.1.1.10). Catalysed by amino-acid racemase: E3Z27_13080.
* L-Arogenate <=> L-Phenylalanine. L-Arogenate <=> L-Phenylalanine + H2O + CO2 (R00691, EC 4.2.1.51, 4.2.1.91). Catalysed by cyclohexadienyl dehydratase: E3Z27_12910; chorismate mutase / prephenate dehydratase: pheA.
* L-Ornithine <=> Putrescine. L-Ornithine <=> Putrescine + CO2 (R00670, EC 4.1.1.17). Catalysed by ornithine decarboxylase: E3Z27_03960.
* Nitrate <=> Nitrite. Nitrate + Hydroquinone <=> Nitrite + Quinone + H2O (R09497, EC 1.7.5.1). Catalysed by nitrate reductase / nitrite oxidoreductase, alpha subunit: E3Z27_15745; nitrate reductase / nitrite oxidoreductase, beta subunit: narH; nitrate reductase gamma subunit: narI.
* D-Arginine <=> 5-Guanidino-2-oxopentanoate. D-Arginine + Acceptor + H2O <=> 5-Guanidino-2-oxopentanoate + Ammonia + Reduced acceptor (R11018, EC 1.4.99.6). Catalysed by D-arginine dehydrogenase: E3Z27_23065.
* Hexadecanoic acid <=> Palmitoyl-CoA. ATP + Hexadecanoic acid + CoA <=> AMP + Palmitoyl-CoA + Diphosphate (R01280, EC 6.2.1.3). Catalysed by long-chain-fatty-acid---CoA ligase: E3Z27_06510, E3Z27_22290.
* Ubiquinone + NADH + H+ => Ubiquinol + NAD+. Ubiquinone + NADH + H+ + 4 H+ <=> Ubiquinol + NAD+ + 4 H+ (R11945, EC 7.1.1.2). Catalysed by NADH-quinone oxidoreductase subunit A: E3Z27_17760; NADH-quinone oxidoreductase subunit B: E3Z27_17765; NADH-quinone oxidoreductase subunit E: nuoE (E3Z27_17775); NADH-quinone oxidoreductase subunit F: nuoF (E3Z27_17780); NADH-quinone oxidoreductase subunit G: nuoG (E3Z27_17785); NADH-quinone oxidoreductase subunit H: nuoH (E3Z27_17790); NADH-quinone oxidoreductase subunit I: nuoI (E3Z27_17795); NADH-quinone oxidoreductase subunit J: nuoJ (E3Z27_17800); NADH-quinone oxidoreductase subunit K: nuoK (E3Z27_17805); NADH-quinone oxidoreductase subunit L: nuoL (E3Z27_17810); NADH-quinone oxidoreductase subunit N: nuoN (E3Z27_17820); NADH-quinone oxidoreductase subunit C/D: nuoC (E3Z27_17770).
* D-Ribose 5-phosphate <=> 5-Phospho-alpha-D-ribose 1-diphosphate. ATP + D-Ribose 5-phosphate <=> AMP + 5-Phospho-alpha-D-ribose 1-diphosphate (R01049, EC 2.7.6.1). Catalysed by ribose-phosphate pyrophosphokinase: prs (E3Z27_23670).
* Thiosulfate <=> Sulfate. Thiosulfate + 5 H2O + 8 Ferricytochrome c <=> 2 Sulfate + 8 Ferrocytochrome c + 10 H+ (R10151). Catalysed by sulfane dehydrogenase subunit SoxC: soxC (E3Z27_11385); sulfur-oxidizing protein SoxY: E3Z27_15185; S-disulfanyl-L-cysteine oxidoreductase SoxD: E3Z27_11380.
* 2-Oxoadipate <=> Glutaryl-CoA. 2-Oxoadipate + CoA + NAD+ <=> Glutaryl-CoA + CO2 + NADH + H+ (R01933, EC 1.2.1.-). Catalysed by dihydrolipoyl dehydrogenase: lpdA; 2-oxoglutarate dehydrogenase E2 component (dihydrolipoamide succinyltransferase): odhB.
* 3-Dehydroshikimate <=> 3,4-Dihydroxybenzoate. 3-Dehydroshikimate <=> 3,4-Dihydroxybenzoate + H2O (R01627, EC 4.2.1.118). Catalysed by 3-dehydroshikimate dehydratase: E3Z27_24460.
* Malonyl-[acyl-carrier protein] + Hexadecanoyl-[acp] <=> 3-Oxostearoyl-[acp]. Hexadecanoyl-[acp] + Malonyl-[acyl-carrier protein] <=> 3-Oxostearoyl-[acp] + Acyl-carrier protein + CO2 (R07762, EC 2.3.1.179, 2.3.1.41). Catalysed by 3-oxoacyl-[acyl-carrier-protein] synthase I: E3Z27_02190, E3Z27_14355, fabB; 3-oxoacyl-[acyl-carrier-protein] synthase II: E3Z27_02175, fabF.
* 3-Oxostearoyl-[acp] <=> (3R)-3-Hydroxyoctadecanoyl-[acyl-carrier protein]. 3-Oxostearoyl-[acp] + NADPH + H+ <=> (3R)-3-Hydroxyoctadecanoyl-[acyl-carrier protein] + NADP+ (R07763, EC 1.1.1.100). Catalysed by 3-oxoacyl-[acyl-carrier protein] reductase: fabG, E3Z27_03235, E3Z27_06900, E3Z27_12155, E3Z27_12310, E3Z27_19325, E3Z27_22005.
* (3R)-3-Hydroxyoctadecanoyl-[acyl-carrier protein] <=> (2E)-Octadecenoyl-[acp]. (3R)-3-Hydroxyoctadecanoyl-[acyl-carrier protein] <=> (2E)-Octadecenoyl-[acp] + H2O (R07764, EC 2.3.1.-, 4.2.1.-). Catalysed by 3-hydroxyacyl-[acyl-carrier-protein] dehydratase: fabZ.
* (2E)-Octadecenoyl-[acp] <=> Octadecanoyl-[acyl-carrier protein]. (2E)-Octadecenoyl-[acp] + NADH + H+ <=> Octadecanoyl-[acyl-carrier protein] + NAD+ (R07765, EC 1.3.1.9). Catalysed by enoyl-[acyl-carrier protein] reductase I: E3Z27_16360.
* Retinol <=> Retinal. Retinol + NAD+ <=> Retinal + NADH + H+ (R02124, EC 1.1.1.1). Catalysed by S-(hydroxymethyl)glutathione dehydrogenase / alcohol dehydrogenase: E3Z27_05690; alcohol dehydrogenase, propanol-preferring: E3Z27_11650.
* CoA <=> Acyl-carrier protein. CoA + Apo-[acyl-carrier protein] <=> Adenosine 3',5'-bisphosphate + Acyl-carrier protein (R01625, EC 2.7.8.7). Catalysed by enterobactin synthetase component D / holo-[acyl-carrier protein] synthase: E3Z27_21500.
* Acyl-carrier protein <=> Pantetheine 4'-phosphate. Acyl-carrier protein + H2O <=> Pantetheine 4'-phosphate + Apo-[acyl-carrier protein] (R01623, EC 3.1.4.14). Catalysed by acyl carrier protein phosphodiesterase: E3Z27_06765.
* Pantetheine 4'-phosphate <=> Dephospho-CoA. Dephospho-CoA + H2O <=> Pantetheine 4'-phosphate + AMP (R03036, EC 3.6.1.9). Catalysed by nucleoside triphosphate diphosphatase: mazG (E3Z27_21330).
* Acetoacetyl-CoA <=> Acetoacetate. Succinyl-CoA + Acetoacetate <=> Succinate + Acetoacetyl-CoA (R00410, EC 2.8.3.5). Catalysed by 3-oxoacid CoA-transferase subunit A: E3Z27_10315; 3-oxoacid CoA-transferase subunit B: E3Z27_10310.
* Acetoacetyl-CoA <=> Acetoacetate. ATP + Acetoacetate + CoA <=> AMP + Diphosphate + Acetoacetyl-CoA (R01357, EC 6.2.1.16). Catalysed by acetoacetyl-CoA synthetase: E3Z27_10670.
* (S)-3-Hydroxybutanoyl-CoA <=> (R)-3-Hydroxybutanoyl-CoA (R03276, EC 5.1.2.3). Catalysed by 3-hydroxyacyl-CoA dehydrogenase / enoyl-CoA hydratase / 3-hydroxybutyryl-CoA epimerase: E3Z27_19470; 3-hydroxyacyl-CoA dehydrogenase / enoyl-CoA hydratase / 3-hydroxybutyryl-CoA epimerase / enoyl-CoA isomerase: fadB.
* (R)-3-Hydroxybutanoyl-CoA <=> Poly-beta-hydroxybutyrate. n (R)-3-Hydroxybutanoyl-CoA <=> Poly-beta-hydroxybutyrate + n CoA (R04254, EC 2.3.1.304). Catalysed by poly[(R)-3-hydroxyalkanoate] polymerase subunit PhaC: phaC (E3Z27_01965).
* 3-Oxopropanoate <=> beta-Alanine. L-Alanine + 3-Oxopropanoate <=> Pyruvate + beta-Alanine (R00907, EC 2.6.1.18). Catalysed by beta-alanine--pyruvate transaminase: E3Z27_03350.
* 3-Oxopropanoate <=> beta-Alanine. beta-Alanine + 2-Oxoglutarate <=> 3-Oxopropanoate + L-Glutamate (R00908, EC 2.6.1.19). Catalysed by 4-aminobutyrate aminotransferase: E3Z27_14585; 4-aminobutyrate aminotransferase / (S)-3-amino-2-methylpropionate transaminase / 5-aminovalerate transaminase: gabT.
* Propanoyl-CoA <=> Propanoyl phosphate. Propanoyl-CoA + Orthophosphate <=> Propanoyl phosphate + CoA (R00921, EC 2.3.1.8). Catalysed by phosphate acetyltransferase: E3Z27_04345.
* Propanoyl-CoA <=> 2-Methylacetoacetyl-CoA. Propanoyl-CoA + Acetyl-CoA <=> CoA + 2-Methylacetoacetyl-CoA (R00927, EC 2.3.1.16). Catalysed by acetyl-CoA acyltransferase: E3Z27_08160, fadA.
* Propanoyl-CoA <=> Enzyme N6-(S-propyldihydrolipoyl)lysine. Propanoyl-CoA + Enzyme N6-(dihydrolipoyl)lysine <=> CoA + Enzyme N6-(S-propyldihydrolipoyl)lysine (R10998, EC 2.3.1.168). Catalysed by 2-oxoisovalerate dehydrogenase E2 component (dihydrolipoyl transacylase): E3Z27_16790.
* Fumarate <=> L-Aspartate. L-Aspartate <=> Fumarate + Ammonia (R00490, EC 4.3.1.1). Catalysed by aspartate ammonia-lyase: aspA (E3Z27_28000).
* L-Glutamate <=> L-Glutamine. L-Glutamine + H2O <=> L-Glutamate + Ammonia (R00256, EC 3.5.1.2, 6.3.5.5). Catalysed by glutaminase: glsB (E3Z27_10365); carbamoyl-phosphate synthase large subunit: carB; carbamoyl-phosphate synthase small subunit: carA.
* 2-Oxoglutaramate <=> 2-Oxoglutarate. 2-Oxoglutaramate + H2O <=> 2-Oxoglutarate + Ammonia (R00269, EC 3.5.1.3). Catalysed by omega-amidase: E3Z27_05005.
* L-Glutamate <=> D-Glutamate (R00260, EC 5.1.1.3). Catalysed by glutamate racemase: E3Z27_23625.
* 2-Oxoglutarate <=> L-Glutamate. 2 L-Glutamate + NADP+ <=> L-Glutamine + 2-Oxoglutarate + NADPH + H+ (R00114, EC 1.4.1.13). Catalysed by glutamate synthase (NADPH) large chain: gltB; glutamate synthase (NADPH) small chain: E3Z27_02075.
* L-Glutamate <=> (S)-1-Pyrroline-5-carboxylate. (S)-1-Pyrroline-5-carboxylate + NAD+ + 2 H2O <=> L-Glutamate + NADH + H+ (R00707, EC 1.2.1.88). Catalysed by RHH-type transcriptional regulator, proline utilization regulon repressor / proline dehydrogenase / delta 1-pyrroline-5-carboxylate dehydrogenase: putA.
* 2-Oxoglutarate <=> L-Glutamate. L-Glutamate + NAD+ + H2O <=> 2-Oxoglutarate + Ammonia + NADH + H+ (R00243, EC 1.4.1.2). Catalysed by glutamate dehydrogenase: E3Z27_12880.
* Glyoxylate <=> Glycolate. Glycolate + NADP+ <=> Glyoxylate + NADPH + H+ (R00465, EC 1.1.1.79). Catalysed by glyoxylate/hydroxypyruvate/2-ketogluconate reductase: E3Z27_04545; glyoxylate/hydroxypyruvate reductase: E3Z27_17320.
* (4R)-4-Hydroxy-2-oxoglutarate <=> L-erythro-4-Hydroxyglutamate. L-erythro-4-Hydroxyglutamate + 2-Oxoglutarate <=> (4R)-4-Hydroxy-2-oxoglutarate + L-Glutamate (R05052, EC 2.6.1.1). Catalysed by aspartate aminotransferase: E3Z27_07725.
* L-erythro-4-Hydroxyglutamate <=> L-1-Pyrroline-3-hydroxy-5-carboxylate. L-1-Pyrroline-3-hydroxy-5-carboxylate + NAD+ + 2 H2O <=> L-erythro-4-Hydroxyglutamate + NADH + H+ (R04444, EC 1.2.1.88). Catalysed by RHH-type transcriptional regulator, proline utilization regulon repressor / proline dehydrogenase / delta 1-pyrroline-5-carboxylate dehydrogenase: putA.
* L-erythro-4-Hydroxyglutamate <=> L-1-Pyrroline-3-hydroxy-5-carboxylate. L-1-Pyrroline-3-hydroxy-5-carboxylate + NADP+ + 2 H2O <=> L-erythro-4-Hydroxyglutamate + NADPH + H+ (R04445, EC 1.2.1.88). Catalysed by RHH-type transcriptional regulator, proline utilization regulon repressor / proline dehydrogenase / delta 1-pyrroline-5-carboxylate dehydrogenase: putA.
* L-erythro-4-Hydroxyglutamate <=> L-4-Hydroxyglutamate semialdehyde. L-erythro-4-Hydroxyglutamate + NADH + H+ <=> L-4-Hydroxyglutamate semialdehyde + NAD+ + H2O (R05051, EC 1.2.1.88). Catalysed by RHH-type transcriptional regulator, proline utilization regulon repressor / proline dehydrogenase / delta 1-pyrroline-5-carboxylate dehydrogenase: putA.
* Glyoxylate <=> Glycolate. Glycolate + Acceptor <=> Glyoxylate + Reduced acceptor (R00476, EC 1.1.99.14). Catalysed by glycolate dehydrogenase FAD-linked subunit: glcD; glycolate dehydrogenase FAD-binding subunit: glcE; glycolate dehydrogenase iron-sulfur subunit: glcF.
* Pyridoxine <=> Pyridoxine phosphate. ATP + Pyridoxine <=> ADP + Pyridoxine phosphate (R01909, EC 2.7.1.35). Catalysed by pyridoxine kinase: pdxY (E3Z27_28145).
* Hydroxypyruvate <=> 2-Hydroxy-3-oxopropanoate (R01394, EC 5.3.1.22). Catalysed by hydroxypyruvate isomerase: hyi (E3Z27_20205).
* Glycine <=> L-Threonine. L-Threonine <=> Glycine + Acetaldehyde (R00751, EC 4.1.2.48). Catalysed by threonine aldolase: E3Z27_03435, ltaE (E3Z27_21700), E3Z27_26065.
* Glycine <=> Hydrogen cyanide. Glycine + 2 Acceptor <=> Hydrogen cyanide + CO2 + 2 Reduced acceptor (R05704, EC 1.4.99.5). Catalysed by hydrogen cyanide synthase HcnA: hcnA (E3Z27_16675); hydrogen cyanide synthase HcnB: hcnB (E3Z27_16670); hydrogen cyanide synthase HcnC: hcnC (E3Z27_16665).
* Ammonia <=> Hydroxylamine. Ammonia + NAD+ + H2O <=> Hydroxylamine + NADH + H+ (R00143, EC 1.7.99.1). Catalysed by nitrite reductase (NO-forming) / hydroxylamine reductase: E3Z27_15870.
* Ammonia <=> Carbamoyl phosphate. ATP + Ammonia + HCO3- <=> ADP + Carbamoyl phosphate + H2O (R00150, EC 2.7.2.2). Catalysed by carbamate kinase: arcC (E3Z27_06340).
* alpha-Aminopropiononitrile <=> Alanine. alpha-Aminopropiononitrile + 2 H2O <=> Alanine + Ammonia (R03542, EC 3.5.5.1). Catalysed by nitrilase: E3Z27_13365.
* gamma-Amino-gamma-cyanobutanoate <=> Glutamate. gamma-Amino-gamma-cyanobutanoate + 2 H2O <=> Glutamate + Ammonia (R01887, EC 3.5.5.1). Catalysed by nitrilase: E3Z27_13365.
* L-Aspartate <=> D-Aspartate (R00491, EC 5.1.1.13). Catalysed by aspartate racemase: E3Z27_09565.
* Oxaloacetate <=> Pyruvate. Oxaloacetate <=> Pyruvate + CO2 (R00217, EC 4.1.1.112). Catalysed by oxaloacetate decarboxylase: E3Z27_09905.
* Acetate <=> Acetyl adenylate. ATP + Acetate <=> Diphosphate + Acetyl adenylate (R00316, EC 6.2.1.1). Catalysed by acetyl-CoA synthetase: E3Z27_14895, acs.
* Acetyl adenylate <=> Acetyl-CoA. Acetyl adenylate + CoA <=> AMP + Acetyl-CoA (R00236, EC 6.2.1.1). Catalysed by acetyl-CoA synthetase: E3Z27_14895, acs.
* Acetaldehyde <=> Acetate. Acetaldehyde + NAD+ + H2O <=> Acetate + NADH + H+ (R00710, EC 1.2.1.3). Catalysed by aldehyde dehydrogenase (NAD+): E3Z27_14515, E3Z27_14815, E3Z27_17405.
* Acetaldehyde <=> Acetate. Acetaldehyde + NADP+ + H2O <=> Acetate + NADPH + H+ (R00711, EC 1.2.1.-). Catalysed by aldehyde dehydrogenase: E3Z27_15170, E3Z27_24815.
* Pyruvate <=> Acetyl-CoA. Pyruvate + CoA + NAD+ <=> Acetyl-CoA + CO2 + NADH + H+ (R00209, EC 1.2.1.104). Catalysed by pyruvate dehydrogenase E1 component: aceE (E3Z27_02375); dihydrolipoyl dehydrogenase: lpdA; pyruvate dehydrogenase E2 component (dihydrolipoyllysine-residue acetyltransferase): aceF (E3Z27_02370).
* Pyruvate <=> (R)-Lactate. (R)-Lactate + Acceptor <=> Pyruvate + Reduced acceptor (R00297, EC 1.1.99.6). Catalysed by D-lactate dehydrogenase: E3Z27_03685.
* Pyruvate <=> (R)-Lactate. (R)-Lactate + NAD+ <=> Pyruvate + NADH + H+ (R00704, EC 1.1.1.28). Catalysed by D-lactate dehydrogenase: E3Z27_21410.
* Pyruvate <=> L-Cysteine. L-Cysteine + H2O <=> Hydrogen sulfide + Pyruvate + Ammonia (R00782, EC 4.4.1.13, 4.4.1.28). Catalysed by cysteine-S-conjugate beta-lyase: E3Z27_13940; L-cysteine desulfidase: E3Z27_06230.
* L-Cystine <=> Thiocysteine. L-Cystine + H2O <=> Pyruvate + Ammonia + Thiocysteine (R02408, EC 4.4.1.13). Catalysed by cysteine-S-conjugate beta-lyase: E3Z27_13940.
* L-Cysteate <=> 3-Sulfopyruvate. L-Cysteate + 2-Oxoglutarate <=> 3-Sulfopyruvate + L-Glutamate (R02433, EC 2.6.1.1). Catalysed by aspartate aminotransferase: E3Z27_07725.
* D-Alanine <=> D-Alanyl-D-alanine. ATP + 2 D-Alanine <=> ADP + Orthophosphate + D-Alanyl-D-alanine (R01150, EC 6.3.2.4). Catalysed by D-alanine-D-alanine ligase: E3Z27_23275.
* Pyruvate <=> Mercaptopyruvate. Mercaptopyruvate + Thioredoxin <=> Hydrogen sulfide + Pyruvate + Thioredoxin disulfide (R03105, EC 2.8.1.2). Catalysed by thiosulfate/3-mercaptopyruvate sulfurtransferase: E3Z27_02605, E3Z27_26715.
* L-Cysteine <=> D-Cysteine (R00903, EC 5.1.1.10). Catalysed by amino-acid racemase: E3Z27_13080.
* D-Cysteine <=> Pyruvate. D-Cysteine + H2O <=> Hydrogen sulfide + Ammonia + Pyruvate (R01874, EC 4.4.1.15). Catalysed by D-cysteine desulfhydrase: E3Z27_01265.
* Pyruvate <=> Acetate. Pyruvate + Ubiquinone + H2O <=> Acetate + Ubiquinol + CO2 (R03145, EC 1.2.5.1). Catalysed by pyruvate dehydrogenase (quinone): E3Z27_15450.
* 3-Sulfinylpyruvate <=> 3-Sulfino-L-alanine. 3-Sulfino-L-alanine + 2-Oxoglutarate <=> 3-Sulfinylpyruvate + L-Glutamate (R02619, EC 2.6.1.1). Catalysed by aspartate aminotransferase: E3Z27_07725.
* L-Cysteine + [Enzyme]-cysteine <=> [Enzyme]-S-sulfanylcysteine. [Enzyme]-cysteine + L-Cysteine <=> [Enzyme]-S-sulfanylcysteine + L-Alanine (R07460, EC 2.8.1.7). Catalysed by cysteine desulfurase: E3Z27_04920, E3Z27_19225.
* Mercaptopyruvate <=> L-Cysteine. L-Cysteine + 2-Oxoglutarate <=> Mercaptopyruvate + Glutamate (R00896, EC 2.6.1.1). Catalysed by aspartate aminotransferase: E3Z27_07725.
* Phosphoenolpyruvate <=> Pyruvate. Nucleoside triphosphate + Pyruvate <=> NDP + Phosphoenolpyruvate (R02320, EC 2.7.1.40). Catalysed by pyruvate kinase: pyk.
* Oxaloacetate <=> L-Aspartate. L-Aspartate + H2O + Oxygen <=> Oxaloacetate + Ammonia + Hydrogen peroxide (R00357, EC 1.4.3.16). Catalysed by L-aspartate oxidase: nadB.
* Glyoxylate <=> Glycolate. Glycolate + NAD+ <=> Glyoxylate + NADH + H+ (R00717, EC 1.1.1.29). Catalysed by glycerate dehydrogenase: E3Z27_23475.
* 2-Oxoglutarate <=> Succinyl-CoA. 2-Oxoglutarate + CoA + NAD+ <=> Succinyl-CoA + CO2 + NADH + H+ (R08549, EC 1.2.1.105). Catalysed by 2-oxoglutarate dehydrogenase E1 component: E3Z27_20125; dihydrolipoyl dehydrogenase: lpdA; 2-oxoglutarate dehydrogenase E2 component (dihydrolipoamide succinyltransferase): odhB.
* D-Glutamate <=> D-Glutamine. D-Glutamine + H2O <=> D-Glutamate + Ammonia (R01579, EC 3.5.1.2). Catalysed by glutaminase: glsB.
* L-Glutamine <=> D-Glutamine (R00579, EC 5.1.1.10). Catalysed by amino-acid racemase: E3Z27_13080.
* 5'-Methylthioadenosine <=> 5'-S-Methyl-5'-thioinosine. 5'-Methylthioadenosine + H2O <=> 5'-S-Methyl-5'-thioinosine + Ammonia (R09660, EC 3.5.4.31). Catalysed by 5-methylthioadenosine/S-adenosylhomocysteine deaminase: E3Z27_08235.
* 5'-S-Methyl-5'-thioinosine <=> S-Methyl-5-thio-D-ribose 1-phosphate. 5'-S-Methyl-5'-thioinosine + Orthophosphate <=> Hypoxanthine + S-Methyl-5-thio-D-ribose 1-phosphate (R09668, EC 2.4.2.44). Catalysed by 5'-methylthioinosine phosphorylase: E3Z27_09345.
* Succinate semialdehyde <=> 2,4-Dihydroxyhept-2-enedioate. Succinate semialdehyde + Pyruvate <=> 2,4-Dihydroxyhept-2-enedioate (R01647, EC 4.1.2.52). Catalysed by 4-hydroxy-2-oxoheptanedioate aldolase: hpaI (E3Z27_12200).
* 2-Methylpropanoyl-CoA <=> 2-Methylprop-2-enoyl-CoA. 2-Methylpropanoyl-CoA + Acceptor <=> 2-Methylprop-2-enoyl-CoA + Reduced acceptor (R02661, EC 1.3.8.1, 1.3.8.7). Catalysed by butyryl-CoA dehydrogenase: E3Z27_14880; acyl-CoA dehydrogenase: E3Z27_09900.
* 2-Methylprop-2-enoyl-CoA <=> (S)-3-Hydroxyisobutyryl-CoA. 2-Methylprop-2-enoyl-CoA + H2O <=> (S)-3-Hydroxyisobutyryl-CoA (R04224, EC 4.2.1.17). Catalysed by enoyl-CoA hydratase: E3Z27_14875; 3-hydroxyacyl-CoA dehydrogenase / enoyl-CoA hydratase / 3-hydroxybutyryl-CoA epimerase: E3Z27_19470; 3-hydroxyacyl-CoA dehydrogenase / enoyl-CoA hydratase / 3-hydroxybutyryl-CoA epimerase / enoyl-CoA isomerase: fadB.
* (S)-3-Hydroxyisobutyrate <=> (S)-Methylmalonate semialdehyde. (S)-3-Hydroxyisobutyrate + NAD+ <=> (S)-Methylmalonate semialdehyde + NADH + H+ (R05066, EC 1.1.1.31). Catalysed by 3-hydroxyisobutyrate dehydrogenase: mmsB (E3Z27_03425).
* (S)-Methylmalonate semialdehyde <=> Propanoyl-CoA. (S)-Methylmalonate semialdehyde + CoA + NAD+ <=> Propanoyl-CoA + CO2 + NADH + H+ (R00935, EC 1.2.1.27). Catalysed by malonate-semialdehyde dehydrogenase (acetylating) / methylmalonate-semialdehyde dehydrogenase: mmsA.
* (S)-Methylmalonate semialdehyde <=> Methylmalonate. (S)-Methylmalonate semialdehyde + NAD+ + H2O <=> Methylmalonate + NADH + H+ (R03869, EC 1.2.1.3). Catalysed by aldehyde dehydrogenase (NAD+): E3Z27_14515, E3Z27_14815, E3Z27_17405.
* (S)-Methylmalonate semialdehyde <=> L-3-Aminoisobutanoate. L-Alanine + (S)-Methylmalonate semialdehyde <=> Pyruvate + L-3-Aminoisobutanoate (R04187, EC 2.6.1.18). Catalysed by beta-alanine--pyruvate transaminase: E3Z27_03350.
* (S)-Methylmalonate semialdehyde <=> L-3-Aminoisobutanoate. L-3-Aminoisobutanoate + 2-Oxoglutarate <=> (S)-Methylmalonate semialdehyde + L-Glutamate (R04188, EC 2.6.1.22). Catalysed by 4-aminobutyrate aminotransferase / (S)-3-amino-2-methylpropionate transaminase / 5-aminovalerate transaminase: gabT.
* 2-Methylpropanoyl-CoA <=> [Dihydrolipoyllysine-residue (2-methylpropanoyl)transferase] S-(2-methylpropanoyl)dihydrolipoyllysine. 2-Methylpropanoyl-CoA + Enzyme N6-(dihydrolipoyl)lysine <=> CoA + [Dihydrolipoyllysine-residue (2-methylpropanoyl)transferase] S-(2-methylpropanoyl)dihydrolipoyllysine (R02662, EC 2.3.1.168). Catalysed by 2-oxoisovalerate dehydrogenase E2 component (dihydrolipoyl transacylase): E3Z27_16790.
* D-Phenylalanine <=> Phenylpyruvate. D-Phenylalanine + H2O + Quinone <=> Phenylpyruvate + Ammonia + Hydroquinone (R01374, EC 1.4.5.1). Catalysed by D-amino-acid dehydrogenase: E3Z27_26450, E3Z27_27425.
* Phenylpyruvate <=> 2-Hydroxyphenylacetate. Phenylpyruvate + Oxygen <=> 2-Hydroxyphenylacetate + CO2 (R01372, EC 1.13.11.27). Catalysed by 4-hydroxyphenylpyruvate dioxygenase: hppD.
* 2-Phenylacetamide <=> Phenylacetic acid. 2-Phenylacetamide + H2O <=> Phenylacetic acid + Ammonia (R02540, EC 3.5.1.4). Catalysed by amidase: E3Z27_12620, E3Z27_15560.
* Phenylacetic acid <=> Phenylacetaldehyde. Phenylacetaldehyde + NAD+ + H2O <=> Phenylacetic acid + NADH + H+ (R02536, EC 1.2.1.39). Catalysed by phenylacetaldehyde dehydrogenase: E3Z27_12125, E3Z27_14590.
* 3-Fumarylpyruvate <=> Fumarate + Pyruvate. 3-Fumarylpyruvate + H2O <=> Fumarate + Pyruvate (R01085, EC 3.7.1.20). Catalysed by fumarylpyruvate hydrolase: E3Z27_19405.
* L-Phenylalanine <=> N-Acetyl-L-phenylalanine. Acetyl-CoA + L-Phenylalanine <=> CoA + N-Acetyl-L-phenylalanine (R00693, EC 2.3.1.53). Catalysed by L-phenylalanine/L-methionine N-acetyltransferase: E3Z27_13075.
* L-Phenylalanine <=> L-Tyrosine. Tetrahydrobiopterin + L-Phenylalanine + Oxygen <=> Dihydrobiopterin + L-Tyrosine + H2O (R01795, EC 1.14.16.1). Catalysed by phenylalanine-4-hydroxylase: E3Z27_07735.
* 4-Hydroxyphenylacetaldehyde <=> 4-Hydroxyphenylacetate. 4-Hydroxyphenylacetaldehyde + NAD+ + H2O <=> 4-Hydroxyphenylacetate + NADH + H+ (R02695, EC 1.2.1.39). Catalysed by phenylacetaldehyde dehydrogenase: E3Z27_12125, E3Z27_14590.
* 4-Hydroxyphenylacetate <=> 3,4-Dihydroxyphenylacetate. 4-Hydroxyphenylacetate + Oxygen + NADH + H+ <=> 3,4-Dihydroxyphenylacetate + NAD+ + H2O (R02698, EC 1.14.14.9). Catalysed by 4-hydroxyphenylacetate 3-hydroxylase, reductase component: E3Z27_12190; 4-hydroxyphenylacetate 3-monooxygenase: E3Z27_12185.
* Mandelonitrile <=> Prunasin. Prunasin + H2O <=> Mandelonitrile + D-Glucose (R02558, EC 3.2.1.21). Catalysed by beta-glucosidase: bglX (E3Z27_06800), bglX (E3Z27_22740).
* Prunasin <=> Amygdalin. Prunasin + D-Glucose <=> Amygdalin + H2O (R02985, EC 3.2.1.21). Catalysed by beta-glucosidase: bglX.
